One subsystem of HS_578T (SysBioChalmers/EnzymeConstrained_humanModels), a genome-scale metabolic model of Homo sapiens: 22 reactions and 11 genes.

1. HMR_1174, EC 2.3.1.16, 1.1.1.211
   3-oxo-10(R)-hydroxy-octadeca-(6E,8E,12Z)-trienoate + CoA -> 8(R)-hydroxy-hexadeca-(4E,6E,10Z)-trienoate + acetyl-CoA  (mitochondria)
   Genes: HADHA and HADHB and ACAA2
   Evidence: PMID 11356170

2. HMR_1175, EC 1.3.3.6
   8(R)-hydroxy-hexadeca-(4E,6E,10Z)-trienoate + O2 -> 8(R)-hydroxy-hexadeca-(2E,4E,6E,10Z)-tetraenoate + H2O2  (mitochondria)
   Genes: ACOX3 or ACOX1
   Evidence: PMID 11356170

3. HMR_1176, EC 1.3.1.34
   8(R)-hydroxy-hexadeca-(2E,4E,6E,10Z)-tetraenoate + H+ + NADPH -> 8(R)-hydroxy-hexadeca-(2E,6E,10Z)-trienoate + NADP+  (mitochondria)
   Genes: DECR1 or DECR2
   Evidence: PMID 11356170

4. HMR_1177, EC 4.2.1.17
   8(R)-hydroxy-hexadeca-(2E,6E,10Z)-trienoate + H2O -> 3(S),8(R)-dihydroxy-(6E,10Z)-hexadecadienoate  (mitochondria)
   Genes: HADHA and EHHADH and ECHS1
   Evidence: PMID 11356170

5. HMR_1178, EC 1.1.1.35, 1.1.1.211
   3(S),8(R)-dihydroxy-(6E,10Z)-hexadecadienoate + NAD+ -> 3-oxo-8(R)-hydroxy-hexadeca-(6E,10Z)-dienoate + H+ + NADH  (mitochondria)
   Genes: HSD17B10 and HADHA and HADH
   Evidence: PMID 11356170

6. HMR_1179, EC 2.3.1.16, 1.1.1.211
   3-oxo-8(R)-hydroxy-hexadeca-(6E,10Z)-dienoate + CoA -> 6(R)-hydroxy-tetradeca-(4E,8Z)-dienoate + acetyl-CoA  (mitochondria)
   Genes: HADHA and HADHB and ACAA2
   Evidence: PMID 11356170

7. HMR_1180, EC 1.3.3.6
   6(R)-hydroxy-tetradeca-(4E,8Z)-dienoate + O2 -> 6(R)-hydroxy-tetradeca-(2E,4E,8Z)-trienoate + H2O2  (mitochondria)
   Genes: ACOX3 or ACOX1
   Evidence: PMID 11356170

8. HMR_1181, EC 1.3.1.34
   6(R)-hydroxy-tetradeca-(2E,4E,8Z)-trienoate + H+ + NADPH <-> 6(R)-hydroxy-tetradeca-(2E,8Z)-dienoate + NADP+  (mitochondria)
   Genes: DECR1 or DECR2
   Evidence: PMID 11356170

9. HMR_1182, EC 4.2.1.17
   6(R)-hydroxy-tetradeca-(2E,8Z)-dienoate + H2O -> 3(S),6(R)-dihydroxy-tetradec-(8Z)-enoate  (mitochondria)
   Genes: HADHA and EHHADH and ECHS1
   Evidence: PMID 11356170

10. HMR_1183, EC 1.1.1.35, 1.1.1.211
   3(S),6(R)-dihydroxy-tetradec-(8Z)-enoate + NAD+ -> 3-oxo-6(R)-hydroxy-tetradec-8-cis-enoate + H+ + NADH  (mitochondria)
   Genes: HSD17B10 and HADHA and HADH
   Evidence: PMID 11356170

11. HMR_1184, EC 2.3.1.16, 1.1.1.211
   3-oxo-6(R)-hydroxy-tetradec-8-cis-enoate + CoA -> 4(R)-hydroxy-dodec-(6Z)-enoate + acetyl-CoA  (mitochondria)
   Genes: HADHA and HADHB and ACAA2
   Evidence: PMID 11356170

12. HMR_1221, EC 2.3.1.16, 1.1.1.211
   3-oxo-8(S)-hydroxy-hexadeca-(6E,10Z)-dienoate + CoA <-> 6(S)-hydroxy-tetradeca-(4E,8Z)-dienoate + acetyl-CoA  (mitochondria)
   Genes: HADHA and HADHB and ACAA2
   Evidence: PMID 11356170

13. HMR_1223, EC 1.3.3.6
   6(S)-hydroxy-tetradeca-(4E,8Z)-dienoate + O2 -> 6(S)-hydroxy-tetradeca-(2E,4E,8Z)-trienoate + H2O2  (mitochondria)
   Genes: ACOX3 or ACOX1
   Evidence: PMID 11356170

14. HMR_1222, EC 1.3.1.34
   6(S)-hydroxy-tetradeca-(2E,4E,8Z)-trienoate + H+ + NADPH <-> 6(S)-hydroxy-tetradeca-(2E,8Z)-dienoate + NADP+  (mitochondria)
   Genes: DECR1 or DECR2
   Evidence: PMID 11356170

15. HMR_1224, EC 4.2.1.17
   6(S)-hydroxy-tetradeca-(2E,8Z)-dienoate + H2O -> 3(S),6(S)-dihydroxy-tetradec-(8Z)-enoate  (mitochondria)
   Genes: HADHA and EHHADH and ECHS1
   Evidence: PMID 11356170

16. HMR_1225, EC 1.1.1.35, 1.1.1.211
   3(S),6(S)-dihydroxy-tetradec-(8Z)-enoate + NAD+ -> 3-oxo-6(S)-hydroxy-tetradec-(8Z)-enoate + H+ + NADH  (mitochondria)
   Genes: HSD17B10 and HADHA and HADH
   Evidence: PMID 11356170

17. HMR_1226, EC 2.3.1.16, 1.1.1.211
   3-oxo-6(S)-hydroxy-tetradec-(8Z)-enoate + CoA -> 4(S)-hydroxy-dodec-(6Z)-enoate + acetyl-CoA  (mitochondria)
   Genes: HADHA and HADHB and ACAA2
   Evidence: PMID 11356170

18. HMR_1216, EC 2.3.1.16, 1.1.1.211
   3-oxo-10(S)-hydroxy-octadeca-(6E,8E,12Z)-trienoate + CoA -> 8(S)-hydroxy-hexadeca-(4E,6E,10Z)-trienoate + acetyl-CoA  (mitochondria)
   Genes: HADHA and HADHB and ACAA2
   Evidence: PMID 11356170

19. HMR_1217, EC 1.3.3.6
   8(S)-hydroxy-hexadeca-(4E,6E,10Z)-trienoate + O2 -> 8(S)-hydroxy-hexadeca-(2E,4E,6E,10Z)-tetraenoate + H2O2  (mitochondria)
   Genes: ACOX3 or ACOX1
   Evidence: PMID 11356170

20. HMR_1218, EC 1.3.1.34
   8(S)-hydroxy-hexadeca-(2E,4E,6E,10Z)-tetraenoate + H+ + NADPH -> 8(S)-hydroxy-hexadeca-(2E,6E,10Z)-trienoate + NADP+  (mitochondria)
   Genes: DECR1 or DECR2
   Evidence: PMID 11356170

21. HMR_1219, EC 4.2.1.17
   3(S),8(S)-dihydroxy-(6E,10Z)-hexadecadienoate <-> 8(S)-hydroxy-hexadeca-(2E,6E,10Z)-trienoate + H2O  (mitochondria)
   Genes: HADHA and EHHADH and ECHS1
   Evidence: PMID 11356170

22. HMR_1220, EC 1.1.1.35, 1.1.1.211
   3(S),8(S)-dihydroxy-(6E,10Z)-hexadecadienoate + NAD+ <-> 3-oxo-8(S)-hydroxy-hexadeca-(6E,10Z)-dienoate + H+ + NADH  (mitochondria)
   Genes: HSD17B10 and HADHA and HADH
   Evidence: PMID 11356170

Subsystem: Beta oxidation of poly-unsaturated fatty acids (mitochondrial)